One subsystem of KBase model GCF_000020305.1, a genome-scale metabolic model of Anaplasma marginale str. Florida: 25 reactions and 20 genes.
The model file names no subsystems; reactions are grouped by the subsystem or pathway that their identifiers have in BiGG, VMH, KEGG or MetaCyc, so a group may be only a fragment of its pathway.

- ATP + AMP + H+ ⇌ 2 ADP in the cytosol. ATP:AMP phosphotransferase (EC 2.7.4.3), encoded by AMF_RS08375. KEGG R00127.
- H+ + 5'-Phosphoribosyl-4-carboxy-5-aminoimidazole → CO2 + AIR in the cytosol. 1-(5-Phospho-D-ribosyl)-5-amino-4-imidazolecarboxylate carboxy-lyase (EC 4.1.1.21), encoded by (purE and AMF_RS08950) or AMF_RS08950 or purE. KEGG R04209.
- ATP + 5'-Phosphoribosylformylglycinamidine ⇌ ADP + Phosphate + H+ + AIR in the cytosol. 2-(Formamido)-N1-(5-phosphoribosyl)acetamidine cyclo-ligase (ADP-forming) (EC 6.3.3.1), encoded by purM. KEGG R04208.
- 5-Hydroxy-2-oxo-4-ureido-2,5-dihydro-1H-imidazole-5-carboxylate → CO2 + (R)-Allantoin in the cytosol. rxn04457, no gene assigned. KEGG R06605.
- H2O + L-Glutamine + PRPP → PPi + L-Glutamate + H+ + 5-Phosphoribosylamine in the cytosol. 5-phosphoribosylamine:diphosphate phospho-alpha-D-ribosyltransferase (glutamate-amidating) (EC 2.4.2.14), encoded by purF. KEGG R01072.
- ATP + Glycine + 5-Phosphoribosylamine → ADP + Phosphate + H+ + GAR in the cytosol. 5-Phospho-D-ribosylamine:glycine ligase (ADP-forming) (EC 6.3.4.13), encoded by purD. KEGG R04144.
- 10-Formyltetrahydrofolate + GAR ⇌ H+ + Tetrahydrofolate + N-Formyl-GAR in the cytosol. 10-Formyltetrahydrofolate:5'-phosphoribosylglycinamide formyltransferase (EC 2.1.2.2), encoded by purN. KEGG R04325.
- 10-Formyltetrahydrofolate + AICAR ⇌ Tetrahydrofolate + FAICAR in the cytosol. 10-Formyltetrahydrofolate:5'-phosphoribosyl-5-amino-4-imidazolecarboxamide formyltransferase (EC 2.1.2.3), encoded by purH. KEGG R04560.
- H2O + IMP ⇌ FAICAR in the cytosol. IMP 1,2-hydrolase (decyclizing) (EC 2.1.2.3, 3.5.4.10), encoded by purH. KEGG R01127.
- H2O + ATP + L-Glutamine + N-Formyl-GAR → ADP + Phosphate + L-Glutamate + H+ + 5'-Phosphoribosylformylglycinamidine in the cytosol. 5'-Phosphoribosylformylglycinamide:L-glutamine amido-ligase (ADP-forming) (EC 6.3.5.3), encoded by AMF_RS08700 and AMF_RS08735. KEGG R04463.
- ATP + GDP ⇌ ADP + GTP in the cytosol. ATP:GDP phosphotransferase (EC 2.7.4.6), encoded by ndk. KEGG R00330.
- GTP + L-Aspartate + IMP → Phosphate + GDP + 2 H+ + Adenylosuccinate in the cytosol. IMP:L-aspartate ligase (GDP-forming) (EC 6.3.4.4), encoded by AMF_RS07335 and AMF_RS08215. KEGG R01135.
- Adenylosuccinate ⇌ AMP + Fumarate in the cytosol. N6-(1,2-dicarboxyethyl)AMP AMP-lyase (fumarate-forming) (EC 4.3.2.2), encoded by AMF_RS07650 and purB. KEGG R01083.
- SAICAR ⇌ H+ + Fumarate + AICAR in the cytosol. 1-(5'-Phosphoribosyl)-5-amino-4-(N-succinocarboxamide)-imidazole AMP-lyase (EC 4.3.2.2), encoded by AMF_RS07650 and purB. KEGG R04559.
- ATP + H+ + dGMP ⇌ ADP + dGDP in the cytosol. ATP:(d)GMP phosphotransferase (EC 2.7.4.12, 2.7.4.8), encoded by gmk. KEGG R02090.
- ATP + dGDP ⇌ ADP + dGTP in the cytosol. ATP:dGDP phosphotransferase (EC 2.7.4.6), encoded by ndk. KEGG R01857.
- ATP + L-Aspartate + 5'-Phosphoribosyl-4-carboxy-5-aminoimidazole → ADP + Phosphate + H+ + SAICAR in the cytosol. 1-(5-Phosphoribosyl)-5-amino-4-carboxyimidazole:L-aspartate ligase (ADP-forming) (EC 6.3.2.6), encoded by purC. KEGG R04591.
- ATP + IDP ⇌ ADP + ITP in the cytosol. ATP:IDP phosphotransferase (EC 2.7.4.6), encoded by ndk. KEGG R00722.
- ADP + trdrd → H2O + dADP + trdox in the cytosol. 2'-Deoxyadenosine 5'-diphosphate:oxidized-thioredoxin 2'-oxidoreductase (EC 1.17.4.1), encoded by AMF_RS06845 or AMF_RS08230. KEGG R02017.
- ATP + H+ + dAMP ⇌ ADP + dADP in the cytosol. ATP:dAMP phosphotransferase (EC 2.7.4.11, 2.7.4.3), encoded by AMF_RS08375. KEGG R01547.
- ATP + dADP ⇌ ADP + dATP in the cytosol. ATP:dADP phosphotransferase (EC 2.7.4.6), encoded by ndk. KEGG R01137.
- H2O + NAD + IMP ⇌ NADH + H+ + XMP in the cytosol. IMP:NAD+ oxidoreductase (EC 1.1.1.205), encoded by guaB. KEGG R01130.
- H2O + ATP + L-Glutamine + XMP → PPi + AMP + L-Glutamate + 3 H+ + GMP in the cytosol. Xanthosine-5'-phosphate:L-glutamine amido-ligase (AMP-forming) (EC 6.3.5.2), no gene assigned. KEGG R01231.
- ATP + H+ + GMP ⇌ ADP + GDP in the cytosol. ATP:GMP phosphotransferase (EC 2.7.4.8), encoded by gmk. KEGG R00332.
- GDP + trdrd → H2O + dGDP + trdox in the cytosol. 2'-Deoxyguanosine 5'-diphosphate:oxidized-thioredoxin 2'-oxidoreductase (EC 1.17.4.1), encoded by AMF_RS06845 or AMF_RS08230. KEGG R02019.

Genes: AMF_RS07650, purB, AMF_RS08375, purE, AMF_RS08950, purF, ndk, AMF_RS07335, AMF_RS08215, gmk, purC, purH, purD, AMF_RS06845, AMF_RS08230, purM, guaB, AMF_RS08700, AMF_RS08735, purN

Subsystem: Purine metabolism